Pyrimidine synthesis in Erysipelotrichaceae bacterium sp 3 1 53
Subsystem of AGORA2 Erysipelotrichaceae bacterium sp 3 1 53, a genome-scale metabolic model of Erysipelotrichaceae bacterium sp 3 1 53, version 2.01. It holds 24 reactions and 20 genes.

reaction | equation | compartment | EC | gene rule | PMID
CBPS: Carbamoyl-Phosphate Synthase (Glutamine-Hydrolysing) | 2 ATP + L-glutamine + H2O + Bicarbonate -> 2 ADP + Carbamoyl phosphate + L-glutamate + 2 H+ + phosphate | cytosol | 6.3.5.5 | (658659.3.peg.2208 and 658659.3.peg.2209) or (658659.3.peg.2214 and 658659.3.peg.2215) | -
ASPCT: aspartate carbamoyltransferase | L-aspartate + Carbamoyl phosphate -> N-Carbamoyl-L-aspartate + H+ + phosphate | cytosol | 2.1.3.2 | 658659.3.peg.2217 and 658659.3.peg.2218 | -
DHORTS: Dihydroorotase | (S)-dihydroorotate + H2O <-> N-Carbamoyl-L-aspartate + H+ | cytosol | 3.5.2.3 | 658659.3.peg.2216 | -
CTPS2: CTP Synthase (Glutamine) | ATP + L-glutamine + H2O + UTP -> ADP + CTP + L-glutamate + 2 H+ + phosphate | cytosol | 6.3.4.2 | 658659.3.peg.1190 | -
DHORD2: dihydoorotic acid dehydrogenase (quinone8) | (S)-dihydroorotate + Ubiquinone-8 -> Orotate + Ubiquinol-8 | cytosol | 1.3.5.2 | 658659.3.peg.2212 and 658659.3.peg.2213 | -
OROTPT: Orotidine-5-phosphate pyrophosphate phosphoribosyltransferase | Orotate + 5-Phospho-alpha-D-ribose 1-diphosphate -> Orotidine 5-phosphate + Diphosphate | cytosol | 2.4.2.10 | 658659.3.peg.2210 | -
OMPDC: Orotidine-5-Phosphate Decarboxylase | H+ + Orotidine 5-phosphate -> CO2 + UMP | cytosol | 4.1.1.23 | 658659.3.peg.2211 | -
DHORD5: dihydroorotic acid (menaquinone-8) | (S)-dihydroorotate + Menaquinone 8 -> Menaquinol 8 + Orotate | cytosol | 1.3.5.2 | 658659.3.peg.2212 and 658659.3.peg.2213 | -
DHORDi: (S)-Dihydroorotateoxygen oxidoreductase | (S)-dihydroorotate + O2 -> Hydrogen peroxide + Orotate | cytosol | 1.3.3.1 | 658659.3.peg.2212 and 658659.3.peg.2213 | -
URIK1: Uridine Kinase (ATP:Uridine) | ATP + Uridine -> ADP + H+ + UMP | cytosol | 2.7.1.213, 2.7.1.48 | 658659.3.peg.1002 or 658659.3.peg.2469 | -
URIK10: cytidine kinase (dCTP:Cytidine) | Cytidine + dCTP -> CMP + dCDP + H+ | cytosol | 2.7.1.48 | 658659.3.peg.1002 | -
URIK11: cytidine kinase (dUTP:Cytidine) | Cytidine + dUTP -> CMP + dUDP + H+ | cytosol | 2.7.1.48 | 658659.3.peg.1002 | -
URIK12: cytidine kinase (dATP:Cytidine) | Cytidine + dATP -> CMP + dADP + H+ | cytosol | 2.7.1.48 | 658659.3.peg.1002 | -
URIK13: cytidine kinase (dGTP:Cytidine) | Cytidine + dGTP -> CMP + dGDP + H+ | cytosol | 2.7.1.48 | 658659.3.peg.1002 | -
URIK14: cytidine kinase (dTTP:Cytidine) | Cytidine + dTTP -> CMP + dTDP + H+ | cytosol | 2.7.1.48 | 658659.3.peg.1002 | -
URIK2: uridine kinase (GTP:Uridine) | GTP + Uridine -> GDP + H+ + UMP | cytosol | 2.7.1.48 | 658659.3.peg.1002 or 658659.3.peg.2469 | -
URIK3: uridine kinase (ITP:Uridine) | ITP(3-) + Uridine -> H+ + IDP(3-) + UMP | cytosol | 2.7.1.48 | 658659.3.peg.1002 or 658659.3.peg.2469 | -
URIK4: uridine kinase (UTP:Uridine) | Uridine + UTP -> H+ + UDP + UMP | cytosol | 2.7.1.48 | 658659.3.peg.1002 | -
URIK5: uridine kinase (dCTP:Uridine) | dCTP + Uridine -> dCDP + H+ + UMP | cytosol | 2.7.1.48 | 658659.3.peg.1002 | -
URIK6: uridine kinase (dUTP:Uridine) | dUTP + Uridine -> dUDP + H+ + UMP | cytosol | 2.7.1.48 | 658659.3.peg.1002 | -
URIK7: uridine kinase (dATP:Uridine) | dATP + Uridine -> dADP + H+ + UMP | cytosol | 2.7.1.48 | 658659.3.peg.1002 | -
URIK8: uridine kinase (dGTP:Uridine) | dGTP + Uridine -> dGDP + H+ + UMP | cytosol | 2.7.1.48 | 658659.3.peg.1002 | -
URIK9: uridine kinase (dTTP:Uridine) | dTTP + Uridine -> dTDP + H+ + UMP | cytosol | 2.7.1.48 | 658659.3.peg.1002 | -
YUMPS: yUMP synthetase | alpha-D-Ribose 5-phosphate + uracil <-> H2O + Pseudouridine 5-phosphate | cytosol | 4.2.1.70 | (658659.3.peg.1163 and 658659.3.peg.3210) or (658659.3.peg.1270 and 658659.3.peg.1342 and 658659.3.peg.1788 and 658659.3.peg.4353) | -